AGORA2 Salmonella enterica subsp enterica serovar Enteritidis str 648901 39 2: N-glycan degradation
Organism: Salmonella enterica subsp enterica serovar Enteritidis str 648901 39 2
6 reactions and 6 genes.

reaction | equation | compartment | EC | gene rule | PMID
alpha-L-fucoside fucohydrolase | alpha-L-Fucoside + H2O <-> L-fucose + alcohol | cytosol | - | WP_000024767.1 | -
CMP-N-acetylneuraminate:alpha-N-acetylneuraminyl-2,3-beta-D-galactoside alpha-2,8-N-acetylneuraminyltransferase | CMP-N-acetyl-beta-neuraminate(2-) + alpha-N-acetylneuraminosyl-(2->3)-beta-D-galactosyl-(1->4)-beta-D-glucosylceramide(1-) <-> CMP + GD3 + H+ | cytosol | - | SEEE1616_RS32120 or WP_000348077.1 | -
CMP-N-acetylneuraminate:alpha-N-acetylneuraminyl-2,3-beta-D-galactoside alpha-2,8-N-acetylneuraminyltransferase | alpha-N-Acetylneuraminyl-2,3-beta-D-galactosyl-R + CMP-N-acetyl-beta-neuraminate(2-) <-> alpha-N-Acetylneuraminyl-2,8-alpha-N-acetylneuraminyl-2,3-beta-D- galactosyl-R + CMP + H+ | cytosol | - | WP_000348077.1 or SEEE1616_RS32120 | -
Acylneuraminyl hydrolase | N-acetylneuraminate + GT1b <-> GQ1 + H2O | cytosol | - | SEEE1616_RS30045 or WP_001724762.1 | -
Acylneuraminyl hydrolase | N-acetylneuraminate + D-galactosyl-N-acylsphingosine + H+ <-> N-Acetylneuraminyl-Galactosylceramide + H2O | cytosol | - | WP_001724762.1 or SEEE1616_RS30045 | -
Dolichyl-beta-D-mannosyl-phosphate dolichylphosphohydrolase | Dolichyl phosphate D-mannose, human liver homolog + 10 H2O <-> dolichyl phosphate(2-) + 10 H+ + 10 D-Mannose | cytosol | - | WP_000595624.1 | -